Amino sugar and nucleotide sugar metabolism in an organism or community that the file does not name
Subsystem of Blochmannia floridanus (ModelSEED/ProjectNotebooks), a genome-scale metabolic model of an organism or community that the file does not name. It holds 7 reactions and 6 genes.
The model file names no subsystems; reactions are grouped by the subsystem or pathway that their identifiers have in BiGG, VMH, KEGG or MetaCyc, so a group may be only a fragment of its pathway.

1. N-Acetyl-D-glucosamine-6-phosphate amidohydrolase (rxn01484), EC 3.5.1.25
   N-Acetyl-D-glucosamine 6-phosphate + H2O <=> D-Glucosamine phosphate + Acetate  (cytosol)
   Genes: peg_303

2. D-Glucosamine-6-phosphate ketol-isomerase(deaminating) (rxn00552), EC 3.5.99.6
   D-Glucosamine phosphate + H2O => D-fructose-6-phosphate + NH3  (cytosol)
   Genes: peg_304

3. D-Glucosamine 1-phosphate 1,6-phosphomutase (rxn01485), EC 5.4.2.10
   D-Glucosamine1-phosphate <=> D-Glucosamine phosphate  (cytosol)
   Genes: peg_95

4. Acetyl-CoA:D-glucosamine-1-phosphate N-acetyltransferase (rxn03638), EC 2.3.1.157
   D-Glucosamine1-phosphate + Acetyl-CoA => N-Acetyl-D-glucosamine1-phosphate + H+ + CoA  (cytosol)
   Genes: peg_10

5. UTP:N-acetyl-alpha-D-glucosamine-1-phosphate uridylyltransferase (rxn00293), EC 2.7.7.23
   N-Acetyl-D-glucosamine1-phosphate + UTP <=> PPi + UDP-N-acetylglucosamine  (cytosol)
   Genes: peg_10

6. Phosphoenolpyruvate:UDP-N-acetyl-D-glucosamine (rxn00461), EC 2.5.1.7
   UDP-N-acetylglucosamine + Phosphoenolpyruvate <=> UDP-N-acetylglucosamine enolpyruvate + H+ + Phosphate  (cytosol)
   Genes: peg_45

7. UDP-N-acetylmuramate:NADP+ oxidoreductase (rxn02285), EC 1.1.1.158, 1.3.1.98
   UDP-N-acetylglucosamine enolpyruvate + H+ + NADPH => UDP-MurNAc + NADP  (cytosol)
   Genes: peg_174